D-Alanine metabolism in Neisseria elongata
Subsystem of 495.30 (emmamglass/ProbioticsAndWomensHealth), a genome-scale metabolic model of Neisseria elongata. It holds 3 reactions and 4 genes.
The model file names no subsystems; reactions are grouped by the subsystem or pathway that their identifiers have in BiGG, VMH, KEGG or MetaCyc, so a group may be only a fragment of its pathway.
The model names genes by KEGG entries, such as nel:NELON_10110. These are probably homologs, not this organism's own genes.

1. ALAR, EC 5.1.1.1
   L-Alanine ⇌ D-Alanine  (cytosol)
   Genes: nel:NELON_10110

2. D-Alanine:poly(ribitol phosphate) ligase (AMP-forming), EC 6.1.1.13
   (Ribitol phosphate)n + ATP + D-Alanine ⇌ O-D-Alanyl-poly(ribitol phosphate) + PPi + AMP + H+  (cytosol)
   Genes: aff:H3L97_03185 or aff:H3L97_03180

3. ALAALAr, EC 6.3.2.4
   ATP + 2 D-Alanine → ADP + Phosphate + H+ + Ala-Ala  (cytosol)
   Genes: nel:NELON_02915